task3_part1 (Omid-SH/COBRA-toolbox): tRNA charging
Organism: an organism or community that the file does not name
22 reactions.
The model file names no subsystems; reactions are grouped by the subsystem or pathway that their identifiers have in BiGG, VMH, KEGG or MetaCyc, so a group may be only a fragment of its pathway.

1. Alanyl-tRNA synthetase, EC 6.1.1.7
   TRNA(Ala) + ala-L + ATP C10H12N5O13P3 -> L-Alanyl-tRNA(Ala) + AMP C10H12N5O7P + Diphosphate  (cytosol)

2. Arginyl-tRNA synthetase, EC 6.1.1.19
   TRNA(Arg) + arg-L + ATP C10H12N5O13P3 -> L-Arginyl-tRNA(Arg) + AMP C10H12N5O7P + Diphosphate  (cytosol)

3. Asparaginyl-tRNA synthetase, EC 6.1.1.22
   TRNA Asn C10H17O10PR2 + asn-L + ATP C10H12N5O13P3 -> L-Asparaginyl-tRNA(Asn) + AMP C10H12N5O7P + Diphosphate  (cytosol)

4. Aspartyl-tRNA synthetase, EC 6.1.1.12, 6.1.1.23
   TRNA(Asp) + asp-L + ATP C10H12N5O13P3 -> L-Aspartyl-tRNA(Asp) + AMP C10H12N5O7P + Diphosphate  (cytosol)

5. Cysteinyl-tRNA synthetase, EC 6.1.1.15, 6.1.1.16
   TRNA(Cys) + ATP C10H12N5O13P3 + cys-L -> L-Cysteinyl-tRNA(Cys) + AMP C10H12N5O7P + Diphosphate  (cytosol)

6. Glutaminyl-tRNA synthetase, EC 6.1.1.18
   TRNA(Gln) + ATP C10H12N5O13P3 + gln-L -> L-Glutaminyl-tRNA(Gln) + AMP C10H12N5O7P + Diphosphate  (cytosol)

7. Glycyl-tRNA synthetase, EC 6.1.1.14
   TRNA(Gly) + ATP C10H12N5O13P3 + Glycine -> Glycyl-tRNA(Gly) + AMP C10H12N5O7P + Diphosphate  (cytosol)

8. Histidyl-tRNA synthetase, EC 6.1.1.21
   TRNA(His) + ATP C10H12N5O13P3 + his-L -> L-Histidyl-tRNA(His) + AMP C10H12N5O7P + Diphosphate  (cytosol)

9. Isoleucyl-tRNA synthetase, EC 6.1.1.5
   TRNA(Ile) + ATP C10H12N5O13P3 + ile-L -> L-Isoleucyl-tRNA(Ile) + AMP C10H12N5O7P + Diphosphate  (cytosol)

10. Leucyl-tRNA synthetase, EC 6.1.1.4
   TRNA(Leu) + ATP C10H12N5O13P3 + leu-L -> L-Leucyl-tRNA(Leu) + AMP C10H12N5O7P + Diphosphate  (cytosol)

11. Lysyl-tRNA synthetase, EC 6.1.1.6
   TRNA(Lys) + ATP C10H12N5O13P3 + lys-L -> L-Lysine-tRNA (Lys) + AMP C10H12N5O7P + Diphosphate  (cytosol)

12. Methionyl-tRNA synthetase, EC 6.1.1.10
   TRNA(Met) + ATP C10H12N5O13P3 + met-L -> AMP C10H12N5O7P + L-Methionyl-tRNA (Met) + Diphosphate  (cytosol)

13. Methionyl-tRNA formyltransferase, EC 2.1.2.9
   L-Methionyl-tRNA (Met) + 10-Formyltetrahydrofolate -> N-Formylmethionyl-tRNA + H+ + 5,6,7,8-Tetrahydrofolate  (cytosol)

14. Phenylalanyl-tRNA synthetase, EC 6.1.1.20
   TRNA(Phe) + ATP C10H12N5O13P3 + phe-L -> L-Phenylalanyl-tRNA(Phe) + AMP C10H12N5O7P + Diphosphate  (cytosol)

15. Prolyl-tRNA synthetase, EC 6.1.1.15
   TRNA(Pro) + ATP C10H12N5O13P3 + pro-L -> L-Prolyl-tRNA(Pro) + AMP C10H12N5O7P + Diphosphate  (cytosol)

16. Seryl-tRNA synthetase, EC 6.1.1.11
   TRNA(Ser) + ATP C10H12N5O13P3 + ser-L -> L-Seryl-tRNA(Ser) + AMP C10H12N5O7P + Diphosphate  (cytosol)

17. Seryl-tRNA synthetase (selenocystein), EC 6.1.1.11
   TRNA(SeCys) + ATP C10H12N5O13P3 + ser-L -> AMP C10H12N5O7P + Diphosphate + sertrna(sec)  (cytosol)

18. Selenocysteine synthase, EC 2.9.1.1
   Selenophosphate + sertrna(sec) -> L-Selenocysteinyl-tRNA(Sec) + H+ + Phosphate  (cytosol)

19. Threonyl-tRNA synthetase, EC 6.1.1.3
   TRNA(Thr) + ATP C10H12N5O13P3 + thr-L -> L-Threonyl-tRNA(Thr) + AMP C10H12N5O7P + Diphosphate  (cytosol)

20. Tryptophanyl-tRNA synthetase, EC 6.1.1.2
   TRNA(Trp) + ATP C10H12N5O13P3 + trp-L -> L-Tryptophanyl-tRNA(Trp) + AMP C10H12N5O7P + Diphosphate  (cytosol)

21. Tyrosyl-tRNA synthetase, EC 6.1.1.1
   TRNA(Tyr) + ATP C10H12N5O13P3 + tyr-L -> L-Tyrosyl-tRNA(Tyr) + AMP C10H12N5O7P + Diphosphate  (cytosol)

22. Valyl-tRNA synthetase, EC 6.1.1.9
   TRNA(Val) + ATP C10H12N5O13P3 + val-L -> L-Valyl-tRNA(Val) + AMP C10H12N5O7P + Diphosphate  (cytosol)